A KEGG organism pathway
Organism: Tunturiibacter gelidiferens (Prokaryotes > Bacteria > Acidobacteriota > Tunturiibacter)
The steps and any description are KEGG's general ones. This genome's genes are matched to them by orthology.
Only part of this genome's gene assignments is listed here.

[Reaction sequence 1]
1) alpha-D-Glucose => alpha-D-Glucose 6-phosphate. ATP + alpha-D-Glucose <=> ADP + alpha-D-Glucose 6-phosphate (R01786, EC 2.7.1.2). Catalysed by glucokinase: glk (RBB81_02570); glucokinase: RBB81_06225. Alternatively: Polyphosphate + alpha-D-Glucose <=> Polyphosphate + alpha-D-Glucose 6-phosphate (R02189, EC 2.7.1.63). Catalysed by polyphosphate glucokinase: RBB81_20285.
2) alpha-D-Glucose 6-phosphate => D-Glucose 1-phosphate. D-Glucose 1-phosphate <=> alpha-D-Glucose 6-phosphate (R00959, EC 5.4.2.2). Catalysed by phosphoglucomutase: pgm (RBB81_18545).
3) D-Glucose 1-phosphate => UDP-glucose. UTP + D-Glucose 1-phosphate <=> Diphosphate + UDP-glucose (R00289, EC 2.7.7.9). Catalysed by UTP--glucose-1-phosphate uridylyltransferase: galU (RBB81_03450).

[Reaction sequence 2]
1) D-Glucose 1-phosphate => dTDP-glucose. dTTP + D-Glucose 1-phosphate <=> Diphosphate + dTDP-glucose (R02328, EC 2.7.7.24). Catalysed by glucose-1-phosphate thymidylyltransferase: rfbA (RBB81_07085).
2) dTDP-glucose => dTDP-4-oxo-6-deoxy-D-glucose. dTDP-glucose <=> dTDP-4-oxo-6-deoxy-D-glucose + H2O (R06513, EC 4.2.1.46). Catalysed by dTDP-glucose 4,6-dehydratase: RBB81_15570.
3) dTDP-4-oxo-6-deoxy-D-glucose <=> dTDP-4-dehydro-beta-L-rhamnose (R06514, EC 5.1.3.13). Catalysed by dTDP-4-dehydrorhamnose 3,5-epimerase: rfbC (RBB81_07100).
4) dTDP-4-dehydro-beta-L-rhamnose => dTDP-L-rhamnose. dTDP-L-rhamnose + NADP+ <=> dTDP-4-dehydro-beta-L-rhamnose + NADPH + H+ (R02777, EC 1.1.1.133). Catalysed by dTDP-4-dehydrorhamnose reductase: rfbD (RBB81_07090).

[Reaction sequence 3 (genes listed for only part of it)]
1) D-Fructose 6-phosphate => D-Glucosamine 6-phosphate. Reaction R00768.
2) D-Glucosamine 6-phosphate => alpha-D-Glucosamine 1-phosphate. alpha-D-Glucosamine 1-phosphate <=> D-Glucosamine 6-phosphate (R02060, EC 5.4.2.10). Catalysed by phosphoglucosamine mutase: glmM (RBB81_20145).
3) alpha-D-Glucosamine 1-phosphate => N-Acetyl-alpha-D-glucosamine 1-phosphate. Acetyl-CoA + alpha-D-Glucosamine 1-phosphate <=> CoA + N-Acetyl-alpha-D-glucosamine 1-phosphate (R05332, EC 2.3.1.157). Catalysed by bifunctional UDP-N-acetylglucosamine pyrophosphorylase / glucosamine-1-phosphate N-acetyltransferase: glmU (RBB81_18720).
4) N-Acetyl-alpha-D-glucosamine 1-phosphate => UDP-N-acetyl-alpha-D-glucosamine. UTP + N-Acetyl-alpha-D-glucosamine 1-phosphate <=> Diphosphate + UDP-N-acetyl-alpha-D-glucosamine (R00416, EC 2.7.7.23). Catalysed by bifunctional UDP-N-acetylglucosamine pyrophosphorylase / glucosamine-1-phosphate N-acetyltransferase: glmU.
5) UDP-N-acetyl-alpha-D-glucosamine => UDP-N-acetyl-3-(1-carboxyvinyl)-D-glucosamine. Phosphoenolpyruvate + UDP-N-acetyl-alpha-D-glucosamine <=> UDP-N-acetyl-3-(1-carboxyvinyl)-D-glucosamine + Orthophosphate (R00660, EC 2.5.1.7). Catalysed by UDP-N-acetylglucosamine 1-carboxyvinyltransferase: murA (RBB81_14290).
6) UDP-N-acetyl-3-(1-carboxyvinyl)-D-glucosamine => UDP-N-acetylmuramate. Reaction R03191 or R03192.

[Reaction sequence 4 (genes listed for only part of it)]
1) D-Ribulose 5-phosphate => D-Arabinose 5-phosphate. D-Arabinose 5-phosphate <=> D-Ribulose 5-phosphate (R01530, EC 5.3.1.13). Catalysed by arabinose-5-phosphate isomerase: RBB81_18355.
2) D-Arabinose 5-phosphate => 3-Deoxy-D-manno-octulosonate 8-phosphate. 3-Deoxy-D-manno-octulosonate 8-phosphate + Orthophosphate <=> Phosphoenolpyruvate + D-Arabinose 5-phosphate + H2O (R03254, EC 2.5.1.55). Catalysed by 2-dehydro-3-deoxyphosphooctonate aldolase (KDO 8-P synthase): kdsA (RBB81_02275).
3) 3-Deoxy-D-manno-octulosonate 8-phosphate => 3-Deoxy-D-manno-octulosonate. Reaction R03350.
4) 3-Deoxy-D-manno-octulosonate => CMP-3-deoxy-D-manno-octulosonate. CTP + 3-Deoxy-D-manno-octulosonate <=> Diphosphate + CMP-3-deoxy-D-manno-octulosonate (R03351, EC 2.7.7.38). Catalysed by 3-deoxy-manno-octulosonate cytidylyltransferase (CMP-KDO synthetase): kdsB (RBB81_22240).

[Reaction sequence 5 (genes listed for only part of it)]
1) Sedoheptulose 7-phosphate => D-glycero-beta-D-manno-Heptose 7-phosphate. Reaction R05645.
2) D-glycero-beta-D-manno-Heptose 7-phosphate => D-glycero-beta-D-manno-Heptose 1,7-bisphosphate. ATP + D-glycero-beta-D-manno-Heptose 7-phosphate <=> ADP + D-glycero-beta-D-manno-Heptose 1,7-bisphosphate (R05646, EC 2.7.1.167). Catalysed by D-beta-D-heptose 7-phosphate kinase / D-beta-D-heptose 1-phosphate adenosyltransferase: hldE (RBB81_17715).
3) D-glycero-beta-D-manno-Heptose 1,7-bisphosphate => D-glycero-beta-D-manno-Heptose 1-phosphate. Reaction R05647.
4) D-glycero-beta-D-manno-Heptose 1-phosphate => ADP-D-glycero-beta-D-manno-heptose. ATP + D-glycero-beta-D-manno-Heptose 1-phosphate <=> Diphosphate + ADP-D-glycero-beta-D-manno-heptose (R05644, EC 2.7.7.70). Catalysed by D-beta-D-heptose 7-phosphate kinase / D-beta-D-heptose 1-phosphate adenosyltransferase: hldE.
5) ADP-D-glycero-beta-D-manno-heptose <=> ADP-L-glycero-beta-D-manno-heptose (R05176, EC 5.1.3.20). Catalysed by ADP-L-glycero-D-manno-heptose 6-epimerase: rfaD (RBB81_17710).

[Reaction sequence 6 (genes listed for only part of it)]
1) D-Glucose 1-phosphate => CDP-glucose. CTP + D-Glucose 1-phosphate <=> Diphosphate + CDP-glucose (R00956, EC 2.7.7.33). Catalysed by glucose-1-phosphate cytidylyltransferase: rfbF (RBB81_21500).
2) CDP-glucose => CDP-4-dehydro-6-deoxy-D-glucose. CDP-glucose <=> CDP-4-dehydro-6-deoxy-D-glucose + H2O (R02426, EC 4.2.1.45). Catalysed by CDP-glucose 4,6-dehydratase: rfbG (RBB81_21495).
3) CDP-4-dehydro-6-deoxy-D-glucose => CDP-4-dehydro-3,6-dideoxy-D-glucose. CDP-4-dehydro-3,6-dideoxy-D-glucose + NAD+ + H2O <=> CDP-4-dehydro-6-deoxy-D-glucose + NADH + H+ (R03391, EC 1.17.1.1). Catalysed by CDP-4-dehydro-6-deoxyglucose reductase, E1: rfbH (RBB81_21505). Alternatively: CDP-4-dehydro-3,6-dideoxy-D-glucose + NADP+ + H2O <=> CDP-4-dehydro-6-deoxy-D-glucose + NADPH + H+ (R03392, EC 1.17.1.1). Catalysed by CDP-4-dehydro-6-deoxyglucose reductase, E1: rfbH.
4) CDP-4-dehydro-3,6-dideoxy-D-glucose => CDP-abequose. Reaction R08711.

[Further reactions]
  alpha-D-Galactose => alpha-D-Galactose 1-phosphate. ATP + alpha-D-Galactose <=> ADP + alpha-D-Galactose 1-phosphate (R01092, EC 2.7.1.6). Catalysed by galactokinase: galK (RBB81_12345).
  UDP-glucose <=> UDP-alpha-D-galactose (R00291, EC 5.1.3.2). Catalysed by UDP-glucose 4-epimerase: galE (RBB81_13745).
  D-Glucose 1-phosphate => ADP-glucose. ATP + D-Glucose 1-phosphate <=> Diphosphate + ADP-glucose (R00948, EC 2.7.7.27). Catalysed by glucose-1-phosphate adenylyltransferase: glgC (RBB81_01950).
  GDP-mannose <=> GDP-L-galactose (R00889, EC 5.1.3.18). Catalysed by GDP-D-mannose 3', 5'-epimerase: RBB81_12700.
  GDP-mannose <=> GDP-L-gulose (R07672, EC 5.1.3.18). Catalysed by GDP-D-mannose 3', 5'-epimerase: RBB81_12700.
  alpha-D-Glucose 6-phosphate <=> D-Fructose 6-phosphate (R13199, EC 5.3.1.9). Catalysed by glucose-6-phosphate isomerase: pgi (RBB81_20140).
  UDP-glucose => UDP-6-sulfoquinovose. UDP-glucose + Sulfite <=> UDP-6-sulfoquinovose + H2O (R05775, EC 3.13.1.1). Catalysed by UDP-sulfoquinovose synthase: RBB81_03200.
  D-Fructose => D-Fructose 6-phosphate. ATP + D-Fructose <=> ADP + D-Fructose 6-phosphate (R00760, EC 2.7.1.4). Catalysed by fructokinase: mak (RBB81_10175).

The pathway described above: Biosynthesis of nucleotide sugars - Tunturiibacter gelidiferens
KEGG pathway tgi01250
Class: Pathway map

[Modules complete in this genome]
  CMP-KDO biosynthesis, ribulose-5P => CMP-KDO (M00063)
  ADP-LDmanHep biosynthesis, sedoheptulose-7P => ADP-LDmanHep (M00064)
  UDP-Glc biosynthesis, Glc => UDP-Glc (M00549)
  UDP-Gal biosynthesis, Gal => UDP-Gal (M00554)
  dTDP-L-Rha biosynthesis, Glc-1P => dTDP-L-Rha (M00793)
  UDP-GlcNAc biosynthesis, prokaryotes, Fru-6P => UDP-GlcNAc (M00909)
  UDP-MurNAc biosynthesis, Fru-6P => UDP-MurNAc (M00995)
